Valine, leucine and isoleucine degradation in Corynebacterium pseudotuberculosis CIP 52.97
Subsystem of Path2Models BMID000000142413, a genome-scale metabolic model of Corynebacterium pseudotuberculosis CIP 52.97. It holds 16 reactions and 11 genes.
The model assigns no subsystems; reactions are grouped by the KEGG pathway of their KEGG reaction, so a group may be only a fragment of its pathway. Arrows are two-way because the pipeline did not curate directions.

- H2O + 3-methylbut-2-enoyl-CoA ⇌ 3-hydroxyisovaleryl-CoA in the intracellular. 3-Hydroxyisopentyl-CoA hydro-lyase (EC 4.2.1.17), encoded by CpCIP5297_0622.
- H2O + 2-methylbut-2-enoyl-CoA ⇌ (2S,3S)-3-hydroxy-2-methylbutanoyl-CoA(4-) in the intracellular. (2S,3S)-3-Hydroxy-2-methylbutanoyl-CoA hydro-liase (EC 4.2.1.17), encoded by CpCIP5297_0622.
- succinyl-CoA(5-) ⇌ (R)-methylmalonyl-CoA(5-) in the intracellular. (R)-Methylmalonyl-CoA CoA-carbonylmutase (EC 5.4.99.2), encoded by CpCIP5297_1083 or CpCIP5297_1084.
- (R)-methylmalonyl-CoA(5-) ⇌ (S)-methylmalonyl-CoA(5-) in the intracellular. Methylmalonyl-CoA epimerase (EC 5.1.99.1), encoded by CpCIP5297_0871.
- H(+) + (S)-methylmalonyl-CoA(5-) + ADP + phosphate ⇌ ATP + bicarbonate + propionyl-CoA(4-) in the intracellular. Propanoyl-CoA:carbon-dioxide ligase (ADP-forming) (EC 6.4.1.3), encoded by CpCIP5297_0499 or CpCIP5297_0500.
- H2O + methacrylyl-CoA ⇌ (S)-3-hydroxyisobutyryl-CoA in the intracellular. (S)-3-Hydroxyisobutyryl-CoA hydro-lyase (EC 4.2.1.17), encoded by CpCIP5297_0622.
- H2O + L-isoleucine zwitterion + dioxygen ⇌ NH4(+) + hydrogen peroxide + (S)-3-methyl-2-oxovalerate in the intracellular. L-Isoleucine:oxygen oxidoreductase (deaminating) (EC 1.4.3.2), encoded by CpCIP5297_1460.
- 2-oxoglutarate + L-isoleucine zwitterion ⇌ (S)-3-methyl-2-oxovalerate + L-glutamate in the intracellular. L-Isoleucine:2-oxoglutarate aminotransferase (EC 2.6.1.42, 2.6.1.67), encoded by CpCIP5297_1460.
- 2 H(+) + (S)-3-methyl-2-oxovalerate + Thiamine diphosphate ⇌ CO(2) + 2-Methyl-1-hydroxybutyl-TPP in the intracellular. R07603 (EC 1.2.4.4), encoded by CpCIP5297_0246 or CpCIP5297_0485.
- H(+) + [Dihydrolipoyllysine-residue (2-methylpropanoyl)transferase] S-(2-methylbutanoyl)dihydrolipoyllysine + Thiamine diphosphate ⇌ 2-Methyl-1-hydroxybutyl-TPP + Enzyme N6-(lipoyl)lysine in the intracellular. R07604 (EC 1.2.4.4), encoded by CpCIP5297_0246 or CpCIP5297_0485.
- H(+) + NADH(2-) + Enzyme N6-(lipoyl)lysine ⇌ dihydrolipoylprotein + NAD(+) in the intracellular. enzyme N6-(dihydrolipoyl)lysine:NAD+ oxidoreductase (EC 1.8.1.4), encoded by CpCIP5297_0246 or CpCIP5297_0485 or CpCIP5297_1509.
- dihydrolipoylprotein + 2-methylbutanoyl-CoA ⇌ CoA + [Dihydrolipoyllysine-residue (2-methylpropanoyl)transferase] S-(2-methylbutanoyl)dihydrolipoyllysine in the intracellular. (S)-2-methylbutanoyl-CoA:enzyme N6-(dihydrolipoyl)lysine S-(2-methylbutanoyl)transferase (EC 2.3.1.168), encoded by CpCIP5297_0246 or CpCIP5297_0485.
- H(+) + NADH(2-) + NH4(+) + 4-methyl-2-oxopentanoate ⇌ L-leucine zwitterion + H2O + NAD(+) in the intracellular. L-leucine:NAD+ oxidoreductase (deaminating) (EC 1.4.1.9), encoded by CpCIP5297_1460.
- 4-methyl-2-oxopentanoate + L-glutamate ⇌ L-leucine zwitterion + 2-oxoglutarate in the intracellular. L-Leucine:2-oxoglutarate aminotransferase (EC 2.6.1.42, 2.6.1.6, 2.6.1.67), encoded by CpCIP5297_1460.
- 3-methyl-2-oxobutanoate + L-glutamate ⇌ L-valine zwitterion + 2-oxoglutarate in the intracellular. L-Valine:2-oxoglutarate aminotransferase (EC 2.6.1.42, 2.6.1.6), encoded by CpCIP5297_1460 or CpCIP5297_1952.
- H(+) + NADH(2-) + NH4(+) + 3-methyl-2-oxobutanoate ⇌ L-valine zwitterion + H2O + NAD(+) in the intracellular. L-Valine:NAD+ oxidoreductase(deaminating) (EC 1.4.1.23, 1.4.1.9), encoded by CpCIP5297_1460 or CpCIP5297_1952.